One subsystem of R_bromii_L263 (cumbof/muODE), a genome-scale metabolic model of an organism or community that the file does not name: 58 reactions and 3 genes.

reaction | equation | compartment | EC | gene rule | PMID
Dodecanoyl-[acyl-carrier protein]:malonyl-CoA C-acyltransferase(decarboxylating, oxoacyl- and enoyl-reducing) | H+ + NADH + (2E)-Dodecenoyl-[acp] -> NAD + Dodecanoyl-ACP | cytosol | 1.3.1.9 | NZ_DS480320_1_31 or NZ_DS480325_1_58 | -
(3R)-3-Hydroxybutanoyl-[acyl-carrier-protein] hydro-lyase | (R)-3-Hydroxybutanoyl-[acyl-carrier protein] -> H2O + But-2-enoyl-[acyl-carrier protein] | cytosol | 4.2.1.59 | - | -
Butyryl-[acyl-carrier protein]:malonyl-CoA C-acyltransferase(decarboxylating, oxoacyl- and enoyl-reducing) | H+ + NADH + But-2-enoyl-[acyl-carrier protein] -> NAD + Butyryl-ACP | cytosol | 1.3.1.9 | NZ_DS480320_1_31 or NZ_DS480325_1_58 | -
3-hydroxyacyl-[acyl-carrier-protein] dehydratase (n-C4:0) | (R)-3-Hydroxyacyl-[acyl-carrier protein] <-> H2O + But-2-enoyl-[acyl-carrier protein] | cytosol | 4.2.1.59 | - | -
(3R)-3-Hydroxybutanoyl-[acyl-carrier-protein] hydro-lyase | D-3-Hydroxyhexanoyl-[acp] <-> H2O + (2E)-Hexenoyl-[acp] | cytosol | 2.3.1.85, 2.3.1.86 | NZ_DS480320_1_31 or NZ_DS480325_1_175 | -
Hexanoyl-[acyl-carrier protein]:malonyl-CoA C-acyltransferase(decarboxylating, oxoacyl- and enoyl-reducing) | H+ + NADH + (2E)-Hexenoyl-[acp] -> NAD + Hexanoyl-ACP | cytosol | 1.3.1.9 | NZ_DS480320_1_31 or NZ_DS480325_1_58 | -
(3R)-3-Hydroxypalmitoyl-[acyl-carrier-protein] hydro-lyase | R-3-hydroxypalmitoyl-acyl-carrierprotein- <-> H2O + (2E)-Hexadecenoyl-[acp] | cytosol | 2.3.1.85, 2.3.1.86 | NZ_DS480320_1_31 or NZ_DS480325_1_175 | -
Hexadecanoyl-[acyl-carrier protein]:malonyl-CoA C-acyltransferase(decarboxylating, oxoacyl- and enoyl-reducing) | H+ + NADH + (2E)-Hexadecenoyl-[acp] -> NAD + hexadecanoyl-acp | cytosol | 1.3.1.9 | NZ_DS480320_1_31 or NZ_DS480325_1_58 | -
trans hexadecenoyl-[acp] reductase | H+ + NADH + (2E)-Hexadecenoyl-[acp] -> NAD + Palmitoyl-ACP | cytosol | 1.3.1.9 | NZ_DS480325_1_58 | -
(3R)-3-Hydroxybutanoyl-[acyl-carrier-protein] hydro-lyase | (R)-3-Hydroxyoctanoyl-[acyl-carrier protein] -> H2O + (2E)-Octenoyl-[acp] | cytosol | 2.3.1.85, 2.3.1.86 | NZ_DS480320_1_31 or NZ_DS480325_1_175 | -
Octanoyl-[acyl-carrier protein]:malonyl-CoA C-acyltransferase(decarboxylating, oxoacyl- and enoyl-reducing) | H+ + NADH + (2E)-Octenoyl-[acp] -> NAD + Octanoyl-ACP | cytosol | 1.3.1.9 | NZ_DS480320_1_31 or NZ_DS480325_1_58 | -
(3R)-3-Hydroxypalmitoyl-[acyl-carrier-protein] hydro-lyase | HMA <-> H2O + (2E)-Tetradecenoyl-[acp] | cytosol | 2.3.1.85, 2.3.1.86 | NZ_DS480320_1_31 or NZ_DS480325_1_175 | -
Tetradecanoyl-[acyl-carrier protein]:malonyl-CoA C-acyltransferase(decarboxylating, oxoacyl- and enoyl-reducing) | H+ + NADH + (2E)-Tetradecenoyl-[acp] -> NAD + Myristoyl-ACP | cytosol | 1.3.1.9 | NZ_DS480320_1_31 or NZ_DS480325_1_58 | -
(3R)-3-Hydroxypalmitoyl-[acyl-carrier-protein]:NADP+ oxidoreductase | NADP + R-3-hydroxypalmitoyl-acyl-carrierprotein- <-> H+ + NADPH + 3-oxohexadecanoyl-acp | cytosol | 1.1.1.100 | NZ_DS480320_1_31 or NZ_DS480325_1_175 | -
(3R)-3-Hydroxyhexanoyl-[acyl-carrier-protein]:NADP+ oxidoreductase | NADP + D-3-Hydroxyhexanoyl-[acp] <-> H+ + NADPH + 3-Oxohexanoyl-[acp] | cytosol | 1.1.1.100 | NZ_DS480320_1_31 or NZ_DS480325_1_175 | -
(3R)-3-Hydroxydecanoyl-[acyl-carrier-protein]:NADP+ oxidoreductase | H+ + NADPH + 3-oxodecanoyl-acp -> NADP + (R)-3-Hydroxydecanoyl-[acyl-carrier protein] | cytosol | 1.1.1.100 | NZ_DS480320_1_31 or NZ_DS480325_1_175 | -
(3R)-3-Hydroxybutanoyl-[acyl-carrier-protein] hydro-lyase | (R)-3-Hydroxydecanoyl-[acyl-carrier protein] <-> H2O + (2E)-Decenoyl-[acp] | cytosol | 2.3.1.85, 2.3.1.86 | NZ_DS480320_1_31 or NZ_DS480325_1_175 | -
Decanoyl-[acyl-carrier protein]:malonyl-CoA C-acyltransferase(decarboxylating, oxoacyl- and enoyl-reducing) | H+ + NADH + (2E)-Decenoyl-[acp] -> NAD + Decanoyl-ACP | cytosol | 1.3.1.9 | NZ_DS480320_1_31 or NZ_DS480325_1_58 | -
(3R)-3-Hydroxybutanoyl-[acyl-carrier protein]:NADP+ oxidoreductase | NADP + (R)-3-Hydroxybutanoyl-[acyl-carrier protein] <-> H+ + NADPH + Acetoacetyl-ACP | cytosol | 1.1.1.100 | NZ_DS480320_1_31 or NZ_DS480325_1_175 | -
(3R)-3-Hydroxydodecanoyl-[acyl-carrier-protein]:NADP+ oxidoreductase | NADP + D-3-Hydroxydodecanoyl-[acp] <-> H+ + NADPH + 3-oxododecanoyl-acp | cytosol | 1.1.1.100 | NZ_DS480320_1_31 or NZ_DS480325_1_175 | -
(3R)-3-Hydroxyoctanoyl-[acyl-carrier-protein]:NADP+ oxidoreductase | NADP + (R)-3-Hydroxyoctanoyl-[acyl-carrier protein] <-> H+ + NADPH + 3-oxooctanoyl-acp | cytosol | 1.1.1.100 | NZ_DS480320_1_31 or NZ_DS480325_1_175 | -
(3R)-3-Hydroxytetradecanoyl-[acyl-carrier-protein]:NADP+ oxidoreductase | NADP + HMA <-> H+ + NADPH + 3-oxotetradecanoyl-acp | cytosol | 1.1.1.100 | NZ_DS480320_1_31 or NZ_DS480325_1_175 | -
4-methyl-3-oxo-hexanoyl-ACP:NADP+ oxidoreductase | H+ + NADPH + 4-methyl-3-oxo-hexanoyl-ACP <-> NADP + 4-methyl-3-hydroxy-hexanoyl-ACP | cytosol | 1.1.1.100 | NZ_DS480325_1_175 | -
6-methyl-3-oxo-octanoyl-ACP:NADP+ oxidoreductase | H+ + NADPH + 6-methyl-3-oxo-octanoyl-ACP <-> NADP + 6-methyl-3-hydroxy-octanoyl-ACP | cytosol | 1.1.1.100 | NZ_DS480325_1_175 | -
8-methyl-3-oxo-decanoyl-ACP:NADP+ oxidoreductase | H+ + NADPH + 8-methyl-3-oxo-decanoyl-ACP <-> NADP + 8-methyl-3-hydroxy-decanoyl-ACP | cytosol | 1.1.1.100 | NZ_DS480325_1_175 | -
10-methyl-3-oxo-dodecanoyl-ACP:NADP+ oxidoreductase | H+ + NADPH + 10-methyl-3-oxo-dodecanoyl-ACP <-> NADP + 10-methyl-3-hydroxy-dodecanoyl-ACP | cytosol | 1.1.1.100 | NZ_DS480325_1_175 | -
12-methyl-3-oxo-tetra-decanoyl-ACP:NADP+ oxidoreductase | H+ + NADPH + 12-methyl-3-oxo-tetra-decanoyl-ACP <-> NADP + 12-methyl-3-hydroxy-tetra-decanoyl-ACP | cytosol | 1.1.1.100 | NZ_DS480325_1_175 | -
14-methyl-3-oxo-hexa-decanoyl-ACP:NADP+ oxidoreductase | H+ + NADPH + 14-methyl-3-oxo-hexa-decanoyl-ACP <-> NADP + 14-methyl-3-hydroxy-hexa-decanoyl-ACP | cytosol | 1.1.1.100 | NZ_DS480325_1_175 | -
5-methyl-3-oxo-hexanoyl-ACP:NADP+ oxidoreductase | H+ + NADPH + 5-methyl-3-oxo-hexanoyl-ACP <-> NADP + 5-methyl-3-hydroxy-hexanoyl-ACP | cytosol | 1.1.1.100 | NZ_DS480325_1_175 | -
7-methyl-3-oxo-octanoyl-ACP:NADP+ oxidoreductase | H+ + NADPH + 7-methyl-3-oxo-octanoyl-ACP <-> NADP + 7-methyl-3-hydroxy-octanoyl-ACP | cytosol | 1.1.1.100 | NZ_DS480325_1_175 | -
9-methyl-3-oxo-decanoyl-ACP:NADP+ oxidoreductase | H+ + NADPH + 9-methyl-3-oxo-decanoyl-ACP <-> NADP + 9-methyl-3-hydroxy-decanoyl-ACP | cytosol | 1.1.1.100 | NZ_DS480325_1_175 | -
11-methyl-3-oxo-dodecanoyl-ACP:NADP+ oxidoreductase | H+ + NADPH + 11-methyl-3-oxo-dodecanoyl-ACP <-> NADP + 11-methyl-3-hydroxy-dodecanoyl-ACP | cytosol | 1.1.1.100 | NZ_DS480325_1_175 | -
13-methyl-3-oxo-tetra-decanoyl-ACP:NADP+ oxidoreductase | H+ + NADPH + 13-methyl-3-oxo-tetra-decanoyl-ACP <-> NADP + 13-methyl-3-hydroxy-tetra-decanoyl-ACP | cytosol | 1.1.1.100 | NZ_DS480325_1_175 | -
15-methyl-3-oxo-hexa-decanoyl-ACP:NADP+ oxidoreductase | H+ + NADPH + 15-methyl-3-oxo-hexa-decanoyl-ACP <-> NADP + 15-methyl-3-hydroxy-hexa-decanoyl-ACP | cytosol | 1.1.1.100 | NZ_DS480325_1_175 | -
4-methyl-3-oxo-pentanoyl-ACP:NADP+ oxidoreductase | H+ + NADPH + 4-methyl-3-oxo-pentanoyl-ACP <-> NADP + 4-methyl-3-hydroxy-pentanoyl-ACP | cytosol | 1.1.1.100 | NZ_DS480325_1_175 | -
6-methyl-3-oxo-heptanoyl-ACP:NADP+ oxidoreductase | H+ + NADPH + 6-methyl-3-oxo-heptanoyl-ACP <-> NADP + 6-methyl-3-hydroxy-heptanoyl-ACP | cytosol | 1.1.1.100 | NZ_DS480325_1_175 | -
8-methyl-3-oxo-nonanoyl-ACP:NADP+ oxidoreductase | H+ + NADPH + 8-methyl-3-oxo-nonanoyl-ACP <-> NADP + 8-methyl-3-hydroxy-nonanoyl-ACP | cytosol | 1.1.1.100 | NZ_DS480325_1_175 | -
10-methyl-3-oxo-undecanoyl-ACP:NADP+ oxidoreductase | H+ + NADPH + 10-methyl-3-oxo-undecanoyl-ACP <-> NADP + 10-methyl-3-hydroxy-undecanoyl-ACP | cytosol | 1.1.1.100 | NZ_DS480325_1_175 | -
12-methyl-3-oxo-tridecanoyl-ACP:NADP+ oxidoreductase | H+ + NADPH + 12-methyl-3-oxo-tridecanoyl-ACP <-> NADP + 12-methyl-3-hydroxy-tridecanoyl-ACP | cytosol | 1.1.1.100 | NZ_DS480325_1_175 | -
14-methyl-3-oxo-pentadecanoyl-ACP:NADP+ oxidoreductase | H+ + NADPH + 14-methyl-3-oxo-pentadecanoyl-ACP <-> NADP + 14-methyl-3-hydroxy-pentadecanoyl-ACP | cytosol | 1.1.1.100 | NZ_DS480325_1_175 | -
3-Hydroxyoctodecanoyl-ACP:NADP+ oxidoreductase | H+ + NADPH + 3-Oxooctodecanoyl-ACP <-> NADP + 3-Hydroxyoctodecanoyl-ACP | cytosol | 1.1.1.100 | NZ_DS480325_1_175 | -
acyl-[acyl-carrier-protein]:NAD+ oxidoreductase | H+ + NADH + trans-2,3-Dehydroacyl-[acyl-carrier protein] -> NAD + Acyl-[acyl-carrier protein] | cytosol | 1.3.1.9 | NZ_DS480325_1_58 | -
(3R)-3-Hydroxypalmitoyl-[acyl-carrier protein] hydro-lyase | R-3-hydroxypalmitoyl-acyl-carrierprotein- <-> H2O + 2-Hexadecenoyl-[acyl-carrier protein] | cytosol | 4.2.1.59 | - | -
rxn07579 | H+ + NADH + (2E)-Octadecenoyl-[acp] -> NAD + Stearoyl-[acyl-carrier protein] | cytosol | 1.3.1.9 | NZ_DS480325_1_58 | -
3-oxoacyl-[acyl-carrier-protein] reductase (n-C12:1) | H+ + NADPH + 3-oxo-cis-dodec-5-enoyl-[acyl-carrier protein] <-> NADP + (R)-3-hydroxy-cis-dodec-5-enoyl-[acyl-carrier protein] | cytosol | 1.1.1.100 | NZ_DS480325_1_175 | -
3-hydroxyacyl-[acyl-carrier-protein] dehydratase (n-C12:1) | (R)-3-hydroxy-cis-dodec-5-enoyl-[acyl-carrier protein] -> H2O + trans-3-cis-5-dodecenoyl-[acyl-carrier protein] | cytosol | 4.2.1.59 | - | -
enoyl-[acyl-carrier-protein] reductase (NADH) (n-C12:1) | H+ + NADH + trans-3-cis-5-dodecenoyl-[acyl-carrier protein] <-> NAD + cis-dodec-5-enoyl-[acyl-carrier protein] | cytosol | 1.3.1.9 | NZ_DS480325_1_58 | -
3-oxoacyl-[acyl-carrier-protein] reductase (n-C14:1) | H+ + NADPH + 3-oxo-cis-myristol-7-eoyl-[acyl-carrier protein] <-> NADP + (R)-3-hydroxy-cis-myristol-7-eoyl-[acyl-carrier protein] | cytosol | 1.1.1.100 | NZ_DS480325_1_175 | -
3-hydroxyacyl-[acyl-carrier-protein] dehydratase (n-C14:1) | (R)-3-hydroxy-cis-myristol-7-eoyl-[acyl-carrier protein] -> H2O + trans-3-cis-7-myristoleoyl-[acyl-carrier protein] | cytosol | 4.2.1.59 | - | -
enoyl-[acyl-carrier-protein] reductase (NADH) (n-C14:1) | H+ + NADH + trans-3-cis-7-myristoleoyl-[acyl-carrier protein] <-> NAD + Tetradecenoyl-ACP | cytosol | 1.3.1.9 | NZ_DS480325_1_58 | -
3-oxoacyl-[acyl-carrier-protein] reductase (n-C16:1) | H+ + NADPH + 3-oxo-cis-palm-9-eoyl-[acyl-carrier protein] <-> NADP + (R)-3-hydroxy-cis-palm-9-eoyl-[acyl-carrier protein] | cytosol | 1.1.1.100 | NZ_DS480325_1_175 | -
3-hydroxyacyl-[acyl-carrier-protein] dehydratase (n-C16:1) | (R)-3-hydroxy-cis-palm-9-eoyl-[acyl-carrier protein] -> H2O + trans-3-cis-9-palmitoleoyl-[acyl-carrier protein] | cytosol | 4.2.1.59 | - | -
enoyl-[acyl-carrier-protein] reductase (NADH) (n-C16:1) | H+ + NADH + trans-3-cis-9-palmitoleoyl-[acyl-carrier protein] <-> NAD + Hexadecenoyl-ACP | cytosol | 1.3.1.9 | NZ_DS480325_1_58 | -
3-oxoacyl-[acyl-carrier-protein] reductase (n-C18:0) | H+ + NADPH + 3-Oxooctadecanoyl-[acyl-carrier protein] <-> NADP + R-3-Hydroxyoctadecanoyl-acyl-carrierprotein- | cytosol | 1.1.1.100 | NZ_DS480325_1_175 | -
3-hydroxyacyl-[acyl-carrier-protein] dehydratase (n-C18:0) | R-3-Hydroxyoctadecanoyl-acyl-carrierprotein- -> H2O + trans-octadec-2-enoyl-[acyl-carrier protein] | cytosol | 4.2.1.59 | - | -
3-oxoacyl-[acyl-carrier-protein] reductase (n-C18:1) | H+ + NADPH + 3-oxo-cis-vacc-11-enoyl-[acyl-carrier protein] <-> NADP + (R)-3-hydroxy-cis-vacc-11-enoyl-[acyl-carrier protein] | cytosol | 1.1.1.100 | NZ_DS480325_1_175 | -
3-hydroxyacyl-[acyl-carrier-protein] dehydratase (n-C18:1) | (R)-3-hydroxy-cis-vacc-11-enoyl-[acyl-carrier protein] -> H2O + trans-3-cis-11-vacceoyl-[acyl-carrier protein] | cytosol | 4.2.1.59 | - | -
enoyl-[acyl-carrier-protein] reductase (NADH) (n-C18:1) | H+ + NADH + trans-3-cis-11-vacceoyl-[acyl-carrier protein] <-> NAD + Octadecenoyl-ACP | cytosol | 1.3.1.9 | NZ_DS480325_1_58 | -

Subsystem: 8-amino-7-oxononanoate biosynthesis IV